One subsystem of Leaf67 (apachecolab/GEM-Generation-Pipeline), a genome-scale metabolic model of an organism or community that the file does not name: 11 reactions and 10 genes.

1. Cytosine deaminase, EC 3.5.4.1
   Cytosine + H_2O + H+ -> Ammonium + Uracil  (cytosol)
   Genes: WP_055997097.1 or WP_056002335.1

2. Dihydrouracil dehydrogenase (NADP), EC 1.3.1.2
   5,6-dihydrouracil + Nicotinamide adenine dinucleotide phosphate <-> H+ + Nicotinamide adenine dinucleotide phosphate - reduced + Uracil  (cytosol)

3. Cytidine deaminase, EC 3.5.4.5
   Cytidine + H_2O + H+ -> Ammonium + Uridine  (cytosol)
   Genes: WP_055995501.1

4. Deoxycytidine deaminase, EC 3.5.4.5
   Deoxycytidine + H_2O + H+ -> Deoxyuridine + Ammonium  (cytosol)
   Genes: WP_055995501.1

5. Dihydropyrimidinase (5,6-dihydrouracil), EC 3.5.2.2
   5,6-dihydrouracil + H_2O -> N-Carbamoyl-beta-alanine + H+  (cytosol)

6. Beta-ureidopropionase, EC 3.5.1.6
   N-Carbamoyl-beta-alanine + H_2O + 2 H+ -> Beta-Alanine + CO_2 + Ammonium  (cytosol)
   Genes: WP_055994690.1

7. DUTP diphosphatase, EC 3.6.1.-, 3.6.1.23, 3.6.1.9
   DUTP + H_2O -> DUMP + H+ + Diphosphate  (cytosol)
   Genes: WP_056001966.1 or WP_056002705.1

8. 5-Methylcytosine aminohydrolase, EC 3.5.4.1
   5-Methylcytosine + H_2O + H+ -> Ammonium + Thymine  (cytosol)
   Genes: WP_056002335.1

9. Nucleoside-triphosphatase (CTP), EC 3.6.1.15, 3.6.1.5
   CTP + H_2O -> CDP + H+ + Phosphate  (cytosol)
   Genes: WP_056002477.1

10. Nucleoside triphosphate pyrophosphorylase (dgtp), EC 3.6.1.-, 3.6.1.19, 3.6.1.9
   DGTP + H_2O -> DGMP + H+ + Diphosphate  (cytosol)
   Genes: WP_056003825.1

11. Nucleoside triphosphate pyrophosphorylase (utp), EC 3.6.1.8, 3.6.1.9
   H_2O + UTP -> H+ + Diphosphate + UMP  (cytosol)
   Genes: WP_056002133.1 or WP_056003825.1 or WP_082449669.1

Subsystem: Pyrimidine catabolism